Tryptophan metabolism - Cyanobacterium endosymbiont of Epithemia clementina
KEGG pathway ceec00380
Organism: Cyanobacterium endosymbiont of Epithemia clementina (Prokaryotes > Bacteria > Cyanobacteriota > unclassified Cyanobacteria)
The steps and any description are KEGG's general ones. This genome's genes are matched to them by orthology.
Only part of this genome's gene assignments is listed here.
Class: Metabolism > Amino acid metabolism

## Reactions
- 2-Oxoadipate => Glutaryl-CoA. 2-Oxoadipate + CoA + NAD+ <=> Glutaryl-CoA + CO2 + NADH + H+ (R01933, EC 1.2.1.-). Catalysed by dihydrolipoyl dehydrogenase: lpdA (P3F56_01950).
